De Novo Triacylglycerol Biosynthesis TG(18:4(6Z,9Z,12Z,15Z)/20:4(8Z,11Z,14Z,17Z)/22:0) (SMP0076118, PW077134)

Organism: Bos taurus
Category: Metabolite Pathway / Metabolic

Summary:
A triglyceride (TG, triacylglycerol, TAG, or triacylglyceride) is an ester derived from glycerol and three fatty acids. Triglycerides are the main constituents of body fat in humans and other animals, as well as vegetable fat. They are also present in the blood to enable the bidirectional transference of adipose fat and blood glucose from the liver, and are a major component of human skin oils (Wikipedia). De novo biosynthesis of triglycerides is also known as the phosphatidic acid pathway, and it is mainly associated with the liver and adipose tissue. All membrane-localized enzymes are coloured dark green in the image. First, dihydroxyacetone phosphate (or glycerone phosphate) from glycolysis is used by the cytosolic enzyme glycerol-3-phosphate dehydrogenase [NAD(+)] to synthesize sn-glycerol 3-phosphate. Second, the mitochondrial outer membrane enzyme glycerol-3-phosphate acyltransferase esterifies an acyl-group to the sn-1 position of sn-glycerol 3-phosphate to form 1-acyl-sn-glycerol 3-phosphate (lysophosphatidic acid or LPA). The next three steps are localized to the endoplasmic reticulum membrane. The enzyme 1-acyl-sn-glycerol-3-phosphate acyltransferase converts LPA into phosphatidic acid (1,2-diacyl-sn-glycerol 3-phosphate) by esterifying an acyl-group to the sn-2 position of the glycerol backbone. Next, magnesium-dependent phosphatidate phosphatase catalyzes the conversion of phosphatidic acid into diacylglycerol. Last, the enzyme diacylglycerol O-acyltransferase synthesizes triacylglycerol from diacylglycerol and a fatty acyl-CoA.

Proteins:
Glycerol-3-phosphate dehydrogenase [NAD(+)], cytoplasmic (GPD1, Q5EA88); Dihydroxyacetone phosphate acyltransferase (GNPAT, A4IF87); Lipin 1 (LPIN1, E1BPE8); Diacylglycerol O-acyltransferase 1 (DGAT1, Q8MK44); 1-acyl-sn-glycerol-3-phosphate acyltransferase alpha (AGPAT1, Q95JH2)

Metabolites:
Coenzyme A; DG(18:4(6Z,9Z,12Z,15Z)/20:4(8Z,11Z,14Z,17Z)/0:0); Dihydroxyacetone phosphate; Docosanoyl-CoA; Eicosatetraenoyl-CoA; Glycerol 3-phosphate; Hydrogen Ion; LPA(18:4(6Z,9Z,12Z,15Z)/0:0); NAD; NADH; PA(18:4(6Z,9Z,12Z,15Z)/20:4(8Z,11Z,14Z,17Z)); Phosphate; Stearidonoyl-CoA; TG(18:4(6Z,9Z,12Z,15Z)/20:4(8Z,11Z,14Z,17Z)/22:0); Water

Steps:
1. NADH + Dihydroxyacetone phosphate + Hydrogen Ion => NAD + Glycerol 3-phosphate; enzyme: Glycerol-3-phosphate dehydrogenase [NAD(+)], cytoplasmic (GPD1)
2. Glycerol 3-phosphate + Stearidonoyl-CoA => Coenzyme A + LPA(18:4(6Z,9Z,12Z,15Z)/0:0); enzyme: Dihydroxyacetone phosphate acyltransferase (GNPAT)
3. Transport: LPA(18:4(6Z,9Z,12Z,15Z)/0:0) [Mitochondrial Outer Membrane] => LPA(18:4(6Z,9Z,12Z,15Z)/0:0) [Endoplasmic Reticulum Membrane]
4. LPA(18:4(6Z,9Z,12Z,15Z)/0:0) + Eicosatetraenoyl-CoA => Coenzyme A + PA(18:4(6Z,9Z,12Z,15Z)/20:4(8Z,11Z,14Z,17Z)); enzyme: 1-acyl-sn-glycerol-3-phosphate acyltransferase alpha (AGPAT1)
5. PA(18:4(6Z,9Z,12Z,15Z)/20:4(8Z,11Z,14Z,17Z)) + Water => DG(18:4(6Z,9Z,12Z,15Z)/20:4(8Z,11Z,14Z,17Z)/0:0) + Phosphate; enzyme: Lipin 1 (LPIN1)
6. DG(18:4(6Z,9Z,12Z,15Z)/20:4(8Z,11Z,14Z,17Z)/0:0) + Docosanoyl-CoA => TG(18:4(6Z,9Z,12Z,15Z)/20:4(8Z,11Z,14Z,17Z)/22:0) + Coenzyme A; enzyme: Diacylglycerol O-acyltransferase 1 (DGAT1)

Linked pathways:
Glycolysis via Dihydroxyacetone phosphate

References:
PMID 8944226, PMID 16305752, PMID 11860120, PMID 19393038, PMID 11827942, PMID 12077321